iCN718 strain model 1096995.4: Histidine metabolism
Organism: Acinetobacter baumannii strain 1096995.4
18 reactions and 28 genes.

1. ATP phosphoribosyltransferase, EC 2.4.2.17
   ATP C10H12N5O13P3 + 5-Phospho-alpha-D-ribose 1-diphosphate -> Diphosphate + 1-(5-Phosphoribosyl)-ATP  (cytosol)
   Genes: ABAYE2593 or ABAYE3132

2. Phosphoribosyl-ATP pyrophosphatase, EC 3.6.1.31
   H2O + 1-(5-Phosphoribosyl)-ATP -> H+ + Diphosphate + 1-(5-Phosphoribosyl)-AMP  (cytosol)
   Genes: ABAYE3428

3. Phosphoribosyl-AMP cyclohydrolase, EC 3.5.4.19
   H2O + 1-(5-Phosphoribosyl)-AMP -> 1-(5-Phosphoribosyl)-5-[(5-phosphoribosylamino)methylideneamino]imidazole-4-carboxamide  (cytosol)
   Genes: ABAYE3428

4. 1-(5-phosphoribosyl)-5-[(5-phosphoribosylamino)methylideneamino)imidazole-4-carboxamide isomerase, EC 5.3.1.16
   1-(5-Phosphoribosyl)-5-[(5-phosphoribosylamino)methylideneamino]imidazole-4-carboxamide -> 5-[(5-phospho-1-deoxyribulos-1-ylamino)methylideneamino]-1-(5-phosphoribosyl)imidazole-4-carboxamide  (cytosol)
   Genes: ABAYE0250

5. Imidazole-glycerol-3-phosphate synthase, EC 2.4.2.-, 4.1.3.-, 4.3.2.
   L-Glutamine + 5-[(5-phospho-1-deoxyribulos-1-ylamino)methylideneamino]-1-(5-phosphoribosyl)imidazole-4-carboxamide -> 5-Amino-1-(5-Phospho-D-ribosyl)imidazole-4-carboxamide + D-erythro-1-(Imidazol-4-yl)glycerol 3-phosphate + L-Glutamate + H+  (cytosol)
   Genes: ABAYE0243 or ABAYE0253

6. Imidazoleglycerol-phosphate dehydratase, EC 4.2.1.19
   D-erythro-1-(Imidazol-4-yl)glycerol 3-phosphate -> H2O + 3-(Imidazol-4-yl)-2-oxopropyl phosphate  (cytosol)
   Genes: ABAYE0254

7. Histidinol-phosphate transaminase, EC 2.6.1.9
   L-Glutamate + 3-(Imidazol-4-yl)-2-oxopropyl phosphate -> 2-Oxoglutarate + L-Histidinol phosphate  (cytosol)
   Genes: ABAYE3130

8. Histidinol-phosphatase, EC 3.1.3.15
   H2O + L-Histidinol phosphate -> L-Histidinol + Phosphate  (cytosol)

9. Histidinol dehydrogenase, EC 1.1.1.23
   H2O + L-Histidinol + 2 NAD+ -> 3 H+ + L-Histidine + 2 NADH  (cytosol)
   Genes: ABAYE3131

10. HnRNP arginine N methyltransferase, EC 2.1.1.-
   S-Adenosyl-L-methionine + L-Histidine -> N pai Methyl L histidine C7H11N3O2 + S-Adenosyl-L-homocysteine + H+  (cytosol)
   Genes: ABAYE0624 or ABAYE2481 or ABAYE2566 or ABAYE2771 or ABAYE2871

11. Histidyl-tRNA synthetase, EC 6.1.1.21
   ATP C10H12N5O13P3 + L-Histidine + TRNA(His) -> AMP C10H12N5O7P + L-Histidyl-tRNA(His) + Diphosphate  (cytosol)
   Genes: ABAYE3262

12. Histidase r, EC 4.3.1.3
   L-Histidine -> Ammonium + Urocanate  (cytosol)
   Genes: ABAYE0076

13. Urocanase, EC 4.2.1.49
   H2O + Urocanate -> 4-Imidazolone-5-propanoate  (cytosol)
   Genes: ABAYE0075

14. Imidazolonepropionase, EC 3.5.2, 3.5.2.7
   4-Imidazolone-5-propanoate + H2O -> N-Formimidoyl-L-glutamate + H+  (cytosol)
   Genes: ABAYE0078

15. Formimidoylglutamase, EC 3.5.3.8
   N-Formimidoyl-L-glutamate + H2O + H+ -> Formamide + L-Glutamate  (cytosol)
   Genes: ABAYE0079

16. Histidine decarboxylase, EC 4.1.1.22, 4.1.1.28
   2 H+ + L-Histidine <-> CO2 + Histamine extracellular  (cytosol)
   Genes: ABAYE1098

17. Imidazole acetaldeyde dehydrogenase, EC 1.2.1.3
   H2O + Imidazole-4-acetaldehyde + NAD+ -> 2 H+ + Imidazole-4-acetate + NADH  (cytosol)
   Genes: ABAYE1028 or ABAYE1460 or ABAYE2333 or ABAYE2837

18. FBFMO
   2 Hydantoin-propionate <-> 2 Imidazole-4-acetate + O2  (cytosol)
   Genes: ABAYE0129 or ABAYE0435 or ABAYE2606 or ABAYE2614